Citric Acid Cycle in Muricauda lutaonensis CC HSB 11
Subsystem of EMBL GEMs Muricauda lutaonensis CC HSB 11, a genome-scale metabolic model of Muricauda lutaonensis CC HSB 11. It holds 9 reactions and 12 genes.
The model file names no subsystems; reactions are grouped by the subsystem or pathway that their identifiers have in BiGG, VMH, KEGG or MetaCyc, so a group may be only a fragment of its pathway.

1. Oxoglutarate dehydrogenase (dihydrolipoamide S-succinyltransferase), EC 2.3.1.61
   Coenzyme A + S Succinyldihydrolipoamide -> Succinyl-CoA + Dihydrolipoamide  (cytosol)
   Genes: WP_045802135.1 or WP_045802491.1

2. Succinyl-CoA synthetase (ADP-forming), EC 6.2.1.5
   ATP + Coenzyme A + Succinate <-> ADP + Phosphate + Succinyl-CoA  (cytosol)
   Genes: WP_045800925.1 and WP_045802858.1

3. Fumarase, EC 4.2.1.2
   Fumarate + H2O <-> L-Malate  (cytosol)
   Genes: WP_045802767.1

4. Malate dehydrogenase, EC 1.1.1.37
   L-Malate + Nicotinamide adenine dinucleotide <-> H+ + Nicotinamide adenine dinucleotide - reduced + Oxaloacetate  (cytosol)
   Genes: WP_045801108.1

5. Citrate synthase, EC 2.3.3.3
   Acetyl-CoA + H2O + Oxaloacetate -> Citrate + Coenzyme A + H+  (cytosol)
   Genes: WP_045801168.1

6. Aconitase, EC 4.2.1.3
   Citrate <-> Isocitrate  (cytosol)
   Genes: WP_045802511.1

7. Isocitrate dehydrogenase (NADP), EC 1.1.1.42
   Isocitrate + Nicotinamide adenine dinucleotide phosphate <-> 2-Oxoglutarate + CO2 + Nicotinamide adenine dinucleotide phosphate - reduced  (cytosol)
   Genes: WP_045800583.1

8. 2-Oxogluterate dehydrogenase, EC 2.3.1.61
   2-Oxoglutarate + Coenzyme A + Nicotinamide adenine dinucleotide -> CO2 + Nicotinamide adenine dinucleotide - reduced + Succinyl-CoA  (cytosol)
   Genes: WP_045802134.1 and WP_045802135.1 and WP_045803013.1

9. 2 oxoglutarate decarboxylase, EC 4.1.1.71
   2-Oxoglutarate + H+ -> CO2 + Succinic semialdehyde  (cytosol)
   Genes: WP_045802748.1

Genes: WP_045802511.1, WP_045802135.1, WP_045802491.1, WP_045802134.1, WP_045803013.1, WP_045801168.1, WP_045802767.1, WP_045800583.1, WP_045801108.1, WP_045802748.1, WP_045800925.1, WP_045802858.1